EMBL GEMs Lactobacillus intestinalis DSM 6629: Cell Envelope Biosynthesis
Organism: Lactobacillus intestinalis DSM 6629
84 reactions and 26 genes.
The model file names no subsystems; reactions are grouped by the subsystem or pathway that their identifiers have in BiGG, VMH, KEGG or MetaCyc, so a group may be only a fragment of its pathway.

reaction | equation | compartment | EC | gene rule | PMID
3OAR40: 3-oxoacyl-[acyl-carrier-protein] reductase (n-C4:0) | Acetoacetyl-ACP + H+ + NADPH ⇌ (3R)-3-Hydroxyacyl-[acyl-carrier protein] + NADP+ | cytosol | 1.1.1.100 | ymfI or KBW87_RS08945 | -
3HAD40: 3-hydroxyacyl-[acyl-carrier-protein] dehydratase (n-C4:0) | (3R)-3-Hydroxyacyl-[acyl-carrier protein] → But-2-enoyl-[acyl-carrier protein] + H2O | cytosol | 4.2.1.58 | - | -
EAR40x: Enoyl-[acyl-carrier-protein] reductase (NADH) (n-C4:0) | But-2-enoyl-[acyl-carrier protein] + H+ + NADH → Butyryl-ACP (n-C4:0ACP) + NAD+ | cytosol | 2.3.1.- | KBW87_RS08540 | -
3OAS60: 3-oxoacyl-[acyl-carrier-protein] synthase (n-C6:0) | Butyryl-ACP (n-C4:0ACP) + H+ + Malonyl-[acyl-carrier protein] → 3-Oxohexanoyl-[acyl-carrier protein] + Acyl carrier protein + CO2 | cytosol | 2.3.1.86 | - | -
3OAR60: 3-oxoacyl-[acyl-carrier-protein] reductase (n-C6:0) | 3-Oxohexanoyl-[acyl-carrier protein] + H+ + NADPH ⇌ (R)-3-Hydroxyhexanoyl-[acyl-carrier protein] + NADP+ | cytosol | 2.3.1.86 | ymfI or KBW87_RS08945 | -
3HAD60: 3-hydroxyacyl-[acyl-carrier-protein] dehydratase (n-C6:0) | (R)-3-Hydroxyhexanoyl-[acyl-carrier protein] → H2O + Trans-Hex-2-enoyl-[acyl-carrier protein] | cytosol | 4.2.1.59 | - | -
EAR60x: Enoyl-[acyl-carrier-protein] reductase (NADH) (n-C6:0) | H+ + NADH + Trans-Hex-2-enoyl-[acyl-carrier protein] → Hexanoyl-ACP (n-C6:0ACP) + NAD+ | cytosol | 2.3.1.- | KBW87_RS08540 | -
3OAS80: 3-oxoacyl-[acyl-carrier-protein] synthase (n-C8:0) | H+ + Hexanoyl-ACP (n-C6:0ACP) + Malonyl-[acyl-carrier protein] → 3-Oxooctanoyl-[acyl-carrier protein] + Acyl carrier protein + CO2 | cytosol | 2.3.1.86 | - | -
3OAR80: 3-oxoacyl-[acyl-carrier-protein] reductase (n-C8:0) | 3-Oxooctanoyl-[acyl-carrier protein] + H+ + NADPH ⇌ (R)-3-Hydroxyoctanoyl-[acyl-carrier protein] + NADP+ | cytosol | 2.3.1.86 | ymfI or KBW87_RS08945 | -
3HAD80: 3-hydroxyacyl-[acyl-carrier-protein] dehydratase (n-C8:0) | (R)-3-Hydroxyoctanoyl-[acyl-carrier protein] → H2O + Trans-Oct-2-enoyl-[acyl-carrier protein] | cytosol | 4.2.1.59 | - | -
EAR80x: Enoyl-[acyl-carrier-protein] reductase (NADH) (n-C8:0) | H+ + NADH + Trans-Oct-2-enoyl-[acyl-carrier protein] → NAD+ + Octanoyl-ACP (n-C8:0ACP) | cytosol | 2.3.1.- | KBW87_RS08540 | -
3OAS100: 3-oxoacyl-[acyl-carrier-protein] synthase (n-C10:0) | H+ + Malonyl-[acyl-carrier protein] + Octanoyl-ACP (n-C8:0ACP) → 3-Oxodecanoyl-[acyl-carrier protein] + Acyl carrier protein + CO2 | cytosol | 2.3.1.86 | - | -
3OAR100: 3-oxoacyl-[acyl-carrier-protein] reductase (n-C10:0) | 3-Oxodecanoyl-[acyl-carrier protein] + H+ + NADPH ⇌ (R)-3-Hydroxydecanoyl-[acyl-carrier protein] + NADP+ | cytosol | 2.3.1.86 | ymfI or KBW87_RS08945 | -
3HAD100: 3-hydroxyacyl-[acyl-carrier-protein] dehydratase (n-C10:0) | (R)-3-Hydroxydecanoyl-[acyl-carrier protein] → H2O + Trans-Dec-2-enoyl-[acyl-carrier protein] | cytosol | 4.2.1.59 | - | -
EAR100x: Enoyl-[acyl-carrier-protein] reductase (NADH) (n-C10:0) | H+ + NADH + Trans-Dec-2-enoyl-[acyl-carrier protein] → Decanoyl-ACP (n-C10:0ACP) + NAD+ | cytosol | 2.3.1.- | KBW87_RS08540 | -
3OAS120: 3-oxoacyl-[acyl-carrier-protein] synthase (n-C12:0) | Decanoyl-ACP (n-C10:0ACP) + H+ + Malonyl-[acyl-carrier protein] → 3-Oxododecanoyl-[acyl-carrier protein] + Acyl carrier protein + CO2 | cytosol | 2.3.1.86 | - | -
3OAR120: 3-oxoacyl-[acyl-carrier-protein] reductase (n-C12:0) | 3-Oxododecanoyl-[acyl-carrier protein] + H+ + NADPH ⇌ (R)-3-Hydroxydodecanoyl-[acyl-carrier protein] + NADP+ | cytosol | 2.3.1.86 | ymfI or KBW87_RS08945 | -
3HAD120: 3-hydroxyacyl-[acyl-carrier-protein] dehydratase (n-C12:0) | (R)-3-Hydroxydodecanoyl-[acyl-carrier protein] → H2O + Trans-Dodec-2-enoyl-[acyl-carrier protein] | cytosol | 4.2.1.59 | - | -
EAR120x: Enoyl-[acyl-carrier-protein] reductase (NADH) (n-C12:0) | H+ + NADH + Trans-Dodec-2-enoyl-[acyl-carrier protein] → Dodecanoyl-ACP (n-C12:0ACP) + NAD+ | cytosol | 2.3.1.- | KBW87_RS08540 | -
3OAS140: 3-oxoacyl-[acyl-carrier-protein] synthase (n-C14:0) | Dodecanoyl-ACP (n-C12:0ACP) + H+ + Malonyl-[acyl-carrier protein] → 3-Oxotetradecanoyl-[acyl-carrier protein] + Acyl carrier protein + CO2 | cytosol | 2.3.1.86 | - | -
3OAR140: 3-oxoacyl-[acyl-carrier-protein] reductase (n-C14:0) | 3-Oxotetradecanoyl-[acyl-carrier protein] + H+ + NADPH ⇌ (R)-3-Hydroxytetradecanoyl-[acyl-carrier protein] + NADP+ | cytosol | 2.3.1.86 | ymfI or KBW87_RS08945 | -
3HAD140: 3-hydroxyacyl-[acyl-carrier-protein] dehydratase (n-C14:0) | (R)-3-Hydroxytetradecanoyl-[acyl-carrier protein] → H2O + Trans-Tetradec-2-enoyl-[acyl-carrier protein] | cytosol | 4.2.1.59 | - | -
EAR140x: Enoyl-[acyl-carrier-protein] reductase (NADH) (n-C14:0) | H+ + NADH + Trans-Tetradec-2-enoyl-[acyl-carrier protein] → Myristoyl-ACP (n-C14:0ACP) + NAD+ | cytosol | 2.3.1.- | KBW87_RS08540 | -
3OAS160: 3-oxoacyl-[acyl-carrier-protein] synthase (n-C16:0) | H+ + Malonyl-[acyl-carrier protein] + Myristoyl-ACP (n-C14:0ACP) → 3-Oxohexadecanoyl-[acyl-carrier protein] + Acyl carrier protein + CO2 | cytosol | 2.3.1.86 | - | -
3OAR160: 3-oxoacyl-[acyl-carrier-protein] reductase (n-C16:0) | 3-Oxohexadecanoyl-[acyl-carrier protein] + H+ + NADPH ⇌ R-3-hydroxypalmitoyl-[acyl-carrier protein] + NADP+ | cytosol | 2.3.1.86 | ymfI or KBW87_RS08945 | -
3HAD160: 3-hydroxyacyl-[acyl-carrier-protein] dehydratase (n-C16:0) | R-3-hydroxypalmitoyl-[acyl-carrier protein] → H2O + Trans-Hexadec-2-enoyl-[acyl-carrier protein] | cytosol | 4.2.1.59 | - | -
EAR160x: Enoyl-[acyl-carrier-protein] reductase (NADH) (n-C16:0) | H+ + NADH + Trans-Hexadec-2-enoyl-[acyl-carrier protein] → NAD+ + Palmitoyl-ACP (n-C16:0ACP) | cytosol | 1.3.1.9 | KBW87_RS08540 | -
3OAS180: 3-oxoacyl-[acyl-carrier-protein] synthase (n-C18:0) | H+ + Malonyl-[acyl-carrier protein] + Palmitoyl-ACP (n-C16:0ACP) → 3-Oxooctadecanoyl-[acyl-carrier protein] + Acyl carrier protein + CO2 | cytosol | 2.3.1.41 | - | -
3OAR180: 3-oxoacyl-[acyl-carrier-protein] reductase (n-C18:0) | 3-Oxooctadecanoyl-[acyl-carrier protein] + H+ + NADPH ⇌ (R)-3-Hydroxyoctadecanoyl-[acyl-carrier protein] + NADP+ | cytosol | 1.1.1.100 | ymfI or KBW87_RS08945 | -
3HAD180: 3-hydroxyacyl-[acyl-carrier-protein] dehydratase (n-C18:0) | (R)-3-Hydroxyoctadecanoyl-[acyl-carrier protein] → H2O + Trans-octadec-2-enoyl-[acyl-carrier protein] | cytosol | 4.2.1.61 | - | -
EAR180x: Enoyl-[acyl-carrier-protein] reductase (NADH) (n-C18:0) | H+ + NADH + Trans-octadec-2-enoyl-[acyl-carrier protein] → NAD+ + Octadecanoyl-ACP (n-C18:0ACP) | cytosol | 1.3.1.9 | KBW87_RS08540 | -
AACPS1: Acyl-[acyl-carrier-protein] synthetase (n-C14:0) | Acyl carrier protein + ATP + Tetradecanoate (n-C14:0) → AMP + Myristoyl-ACP (n-C14:0ACP) + Diphosphate | cytosol | 6.2.1.20 | - | -
AACPS2: Acyl-[acyl-carrier-protein] synthetase  (n-C14:1) | Acyl carrier protein + ATP + Tetradecenoate (n-C14:1) → AMP + Diphosphate + Cis-tetradec-7-enoyl-[acyl-carrier protein] (n-C14:1) | cytosol | 6.2.1.20 | - | -
3OAS161: 3-oxoacyl-[acyl-carrier-protein] synthase (n-C16:1) | H+ + Malonyl-[acyl-carrier protein] + Cis-tetradec-7-enoyl-[acyl-carrier protein] (n-C14:1) → 3-oxo-cis-palm-9-eoyl-[acyl-carrier protein] + Acyl carrier protein + CO2 | cytosol | 2.3.1.41 | - | -
3OAR161: 3-oxoacyl-[acyl-carrier-protein] reductase (n-C16:1) | 3-oxo-cis-palm-9-eoyl-[acyl-carrier protein] + H+ + NADPH → (R)-3-hydroxy-cis-palm-9-eoyl-[acyl-carrier protein] + NADP+ | cytosol | 1.1.1.100 | ymfI or KBW87_RS08945 | -
3HAD161: 3-hydroxyacyl-[acyl-carrier-protein] dehydratase (n-C16:1) | (R)-3-hydroxy-cis-palm-9-eoyl-[acyl-carrier protein] → H2O + Trans-3-cis-9-palmitoleoyl-[acyl-carrier protein] | cytosol | 4.2.1.61 | - | -
EAR161x: Enoyl-[acyl-carrier-protein] reductase (NADH) (n-C16:1) | H+ + NADH + Trans-3-cis-9-palmitoleoyl-[acyl-carrier protein] → Cis-hexadec-9-enoyl-[acyl-carrier protein] (n-C16:1) + NAD+ | cytosol | 1.3.1.9 | KBW87_RS08540 | -
3OAS181: 3-oxoacyl-[acyl-carrier-protein] synthase (n-C18:1) | H+ + Cis-hexadec-9-enoyl-[acyl-carrier protein] (n-C16:1) + Malonyl-[acyl-carrier protein] → 3-oxo-cis-vacc-11-enoyl-[acyl-carrier protein] + Acyl carrier protein + CO2 | cytosol | 2.3.1.179 | - | -
3OAR181: 3-oxoacyl-[acyl-carrier-protein] reductase (n-C18:1) | 3-oxo-cis-vacc-11-enoyl-[acyl-carrier protein] + H+ + NADPH → (R)-3-hydroxy-cis-vacc-11-enoyl-[acyl-carrier protein] + NADP+ | cytosol | 1.1.1.100 | ymfI or KBW87_RS08945 | -
3HAD181: 3-hydroxyacyl-[acyl-carrier-protein] dehydratase (n-C18:1) | (R)-3-hydroxy-cis-vacc-11-enoyl-[acyl-carrier protein] → H2O + Trans-3-cis-11-vacceoyl-[acyl-carrier protein] | cytosol | 4.2.1.61 | - | -
EAR181x: Enoyl-[acyl-carrier-protein] reductase (NADH) (n-C18:1) | H+ + NADH + Trans-3-cis-11-vacceoyl-[acyl-carrier protein] → NAD+ + Cis-octadec-11-enoyl-[acyl-carrier protein] (n-C18:1) | cytosol | 1.3.1.9 | KBW87_RS08540 | -
AACPS3: Acyl-[acyl-carrier-protein] synthetase  (n-C16:0) | Acyl carrier protein + ATP + Hexadecanoate (n-C16:0) → AMP + Palmitoyl-ACP (n-C16:0ACP) + Diphosphate | cytosol | 6.2.1.20 | - | -
AACPS4: Acyl-[acyl-carrier-protein] synthetase  (n-C16:1) | Acyl carrier protein + ATP + Hexadecenoate (n-C16:1) → AMP + Cis-hexadec-9-enoyl-[acyl-carrier protein] (n-C16:1) + Diphosphate | cytosol | - | - | -
AACPS5: Acyl-[acyl-carrier-protein] synthetase  (n-C18:1) | Acyl carrier protein + ATP + Octadecenoate (n-C18:1) → AMP + Cis-octadec-11-enoyl-[acyl-carrier protein] (n-C18:1) + Diphosphate | cytosol | - | - | -
AACPS6: Acyl-[acyl-carrier-protein] synthetase  (n-C18:0) | Acyl carrier protein + ATP + Octadecanoate (n-C18:0) → AMP + Octadecanoyl-ACP (n-C18:0ACP) + Diphosphate | cytosol | 6.2.1.20 | - | -
AACPS7: Acyl-[acyl-carrier-protein] synthetase  (n-C12:0) | Acyl carrier protein + ATP + Dodecanoate (n-C12:0) → AMP + Dodecanoyl-ACP (n-C12:0ACP) + Diphosphate | cytosol | 6.2.1. | - | -
ALAALAr: D-alanine-D-alanine ligase (reversible) | 2 D-Alanine + ATP ⇌ ADP + D-Alanyl-D-alanine + H+ + Phosphate | cytosol | 6.3.2.4 | KBW87_RS00640 | -
UGMDDS: UDP-N-acetylmuramoyl-L-alanyl-D-glutamyl-meso-2,6-diaminopimeloyl-D-alanyl-D-alanine synthetase | D-Alanyl-D-alanine + ATP + UDP-N-acetylmuramoyl-L-alanyl-D-gamma-glutamyl-meso-2,6-diaminopimelate → ADP + H+ + Phosphate + UDP-N-acetylmuramoyl-L-alanyl-D-glutamyl-meso-2,6-diaminopimeloyl-D-alanyl-D-alanine | cytosol | 6.3.2.10 | KBW87_RS01280 | -
PAPPT3: Phospho-N-acetylmuramoyl-pentapeptide-transferase (meso-2,6-diaminopimelate) | Undecaprenyl phosphate + UDP-N-acetylmuramoyl-L-alanyl-D-glutamyl-meso-2,6-diaminopimeloyl-D-alanyl-D-alanine → Undecaprenyl-diphospho-N-acetylmuramoyl-L-alanyl-D-glutamyl-meso-2,6-diaminopimeloyl-D-alanyl-D-alanine + UMP | cytosol | 2.7.8.13 | mraY | -
UAGPT3: UDP-N-acetylglucosamine-N-acetylmuramyl-(pentapeptide)pyrophosphoryl-undecaprenol N-acetylglucosamine transferase | UDP-N-acetyl-D-glucosamine + Undecaprenyl-diphospho-N-acetylmuramoyl-L-alanyl-D-glutamyl-meso-2,6-diaminopimeloyl-D-alanyl-D-alanine → H+ + Undecaprenyl-diphospho-N-acetylmuramoyl-(N-acetylglucosamine)-L-ala-D-glu-meso-2,6-diaminopimeloyl-D-ala-D-ala + UDP | cytosol | 2.4.1.227 | murG | -
FACOAE141: Fatty-acid-CoA thioesterase (tetradecenoate) | H2O + Tetradecenoyl-CoA (n-C14:1CoA) → CoA + H+ + Tetradecenoate (n-C14:1) | cytosol | - | - | -
FACOAL120t2pp: Fatty-acid-CoA ligase (dodecanoate transport via vectoral Co-A coupling) | ATP [cytosol] + CoA [cytosol] + Dodecanoate (n-C12:0) [periplasm] + H+ [periplasm] → AMP [cytosol] + Dodecanoyl-CoA (n-C12:0CoA) [cytosol] + H+ [cytosol] + Diphosphate [cytosol] | several | - | - | -
FACOAL161t2pp: Fatty-acid-CoA ligase (hexadecenoate transport via vectoral Co-A coupling) | ATP [cytosol] + CoA [cytosol] + H+ [periplasm] + Hexadecenoate (n-C16:1) [periplasm] → AMP [cytosol] + H+ [cytosol] + Hexadecenoyl-CoA (n-C16:1CoA) [cytosol] + Diphosphate [cytosol] | several | - | - | -
FACOAE161: Fatty-acid-CoA thioesterase (hexadecenoate) | H2O + Hexadecenoyl-CoA (n-C16:1CoA) → CoA + H+ + Hexadecenoate (n-C16:1) | cytosol | - | - | -
FACOAL180t2pp: Fatty-acid-CoA ligase (octadecanoate transport via vectoral Co-A coupling) | ATP [cytosol] + CoA [cytosol] + H+ [periplasm] + Octadecanoate (n-C18:0) [periplasm] → AMP [cytosol] + H+ [cytosol] + Diphosphate [cytosol] + Stearoyl-CoA (n-C18:0CoA) [cytosol] | several | - | - | -
FACOAL181t2pp: Fatty-acid-CoA ligase (octadecenoate transport via vectoral Co-A coupling) | ATP [cytosol] + CoA [cytosol] + H+ [periplasm] + Octadecenoate (n-C18:1) [periplasm] → AMP [cytosol] + H+ [cytosol] + Octadecenoyl-CoA (n-C18:1CoA) [cytosol] + Diphosphate [cytosol] | several | - | - | -
G1PACT: Glucosamine-1-phosphate N-acetyltransferase | Acetyl-CoA + D-Glucosamine 1-phosphate → N-Acetyl-D-glucosamine 1-phosphate + CoA + H+ | cytosol | 2.3.1.157 | glmU | -
UAGDP: UDP-N-acetylglucosamine diphosphorylase | N-Acetyl-D-glucosamine 1-phosphate + H+ + UTP → Diphosphate + UDP-N-acetyl-D-glucosamine | cytosol | 2.7.7.23 | glmU | -
UAGCVT: UDP-N-acetylglucosamine 1-carboxyvinyltransferase | Phosphoenolpyruvate + UDP-N-acetyl-D-glucosamine → Phosphate + UDP-N-acetyl-3-O-(1-carboxyvinyl)-D-glucosamine | cytosol | 2.5.1.7 | murA | -
UAPGR: UDP-N-acetylenolpyruvoylglucosamine reductase | H+ + NADPH + UDP-N-acetyl-3-O-(1-carboxyvinyl)-D-glucosamine → NADP+ + UDP-N-acetylmuramate | cytosol | 1.3.1.98 | murB | -
UAMAS: UDP-N-acetylmuramoyl-L-alanine synthetase | L-Alanine + ATP + UDP-N-acetylmuramate → ADP + H+ + Phosphate + UDP-N-acetylmuramoyl-L-alanine | cytosol | 6.3.2.8 | murC | -
UAMAGS: UDP-N-acetylmuramoyl-L-alanyl-D-glutamate synthetase | ATP + D-Glutamate + UDP-N-acetylmuramoyl-L-alanine → ADP + H+ + Phosphate + UDP-N-acetylmuramoyl-L-alanyl-D-glutamate | cytosol | 6.3.2.9 | murD | -
UAAGDS: UDP-N-acetylmuramoyl-L-alanyl-D-glutamyl-meso-2,6-diaminopimelate synthetase | Meso-2,6-Diaminoheptanedioate + ATP + UDP-N-acetylmuramoyl-L-alanyl-D-glutamate → ADP + H+ + Phosphate + UDP-N-acetylmuramoyl-L-alanyl-D-gamma-glutamyl-meso-2,6-diaminopimelate | cytosol | 6.3.2.13 | KBW87_RS07305 or KBW87_RS05145 | -
G1PCTYT: Alpha-D-glucose cytidylyltransferase | CTP + D-Glucose 1-phosphate + H+ ⇌ Diphosphate + CDP-glucose | cytosol | 2.7.7.33 | - | -
CDPGLC46DH: CDP glucose 4 6 dehydratase | CDP-glucose → H2O + CDP-4-dehydro-6-deoxy-D-glucose | cytosol | 4.2.1.45 | - | -
CDP4D6DGLCRx: CDP 4 dehydro 6 deoxyglucose reductase | H+ + NADH + CDP-4-dehydro-6-deoxy-D-glucose → H2O + NAD+ + CDP-4-dehydro-3-6-dideoxy-D-glucose | cytosol | - | - | -
CDPABEQS: CDP abequose synthase | H+ + NADH + CDP-4-dehydro-3-6-dideoxy-D-glucose → NAD+ + CDP-abequose | cytosol | - | - | -
G1PTT: Glucose-1-phosphate thymidylyltransferase | DTTP + D-Glucose 1-phosphate + H+ → DTDPglucose + Diphosphate | cytosol | 2.7.7.24 | rfbA | -
TDPGDH: DTDPglucose 4,6-dehydratase | DTDPglucose → DTDP-4-dehydro-6-deoxy-D-glucose + H2O | cytosol | 4.2.1.46 | rfbB | -
TDPDRE: DTDP-4-dehydrorhamnose 3,5-epimerase | DTDP-4-dehydro-6-deoxy-D-glucose → DTDP-4-dehydro-6-deoxy-L-mannose | cytosol | 5.1.3.13 | rfbC | -
TDPDRR: DTDP-4-dehydrorhamnose reductase | DTDP-4-dehydro-6-deoxy-L-mannose + H+ + NADPH → DTDP-L-rhamnose + NADP+ | cytosol | 1.1.1.133 | rfbD | -
GALUi: UTP-glucose-1-phosphate uridylyltransferase (irreversible) | D-Glucose 1-phosphate + H+ + UTP → Diphosphate + UDPglucose | cytosol | 2.7.7.9 | WP_004046214.1 or galU | -
GF6PTA: Glutamine-fructose-6-phosphate transaminase | D-Fructose 6-phosphate + L-Glutamine → D-Glucosamine 6-phosphate + L-Glutamate | cytosol | 2.6.1.16 | glmS | -
PGAMT: Phosphoglucosamine mutase | D-Glucosamine 1-phosphate ⇌ D-Glucosamine 6-phosphate | cytosol | 5.4.2.10 | glmM | -
GLUR: Glutamate racemase | D-Glutamate ⇌ L-Glutamate | cytosol | 5.1.1.3 | murI | -
MAN1PT2: Mannose-1-phosphate guanylyltransferase (GDP) | GDP + H+ + D-Mannose 1-phosphate → GDP-D-mannose + Phosphate | cytosol | 2.7.7.22 | - | -
MPTGex: Murein polymerizing transglycosylase | 2 Undecaprenyl-diphospho-N-acetylmuramoyl-(N-acetylglucosamine)-L-ala-D-glu-meso-2,6-diaminopimeloyl-D-ala-D-ala → 2 H+ + Two linked disacharide pentapeptide murein units (uncrosslinked, middle of chain) + 2 Undecaprenyl diphosphate | extracellular space | - | KBW87_RS02655 | -
MCTP1Aex: Murein crosslinking transpeptidase 1A:(A2pm->D-ala) (periplasm) | Two linked disacharide pentapeptide murein units (uncrosslinked, middle of chain) → D-Alanine + Two disacharide linked murein units, pentapeptide crosslinked tetrapeptide (A2pm->D-ala) (middle of chain) | extracellular space | - | KBW87_RS02655 | -
MCTP1Bex: Murein crosslinking transpeptidase 1B:(A2pm->A2pm) (periplasm) | Two linked disacharide pentapeptide murein units (uncrosslinked, middle of chain) → D-Alanyl-D-alanine + Two disacharide linked murein units, pentapeptide corsslinked tripeptide (A2pm->A2pm) (middle of chain) | extracellular space | - | KBW87_RS02655 | -
MPTG2ex: Murein polymerizing transglycosylase 2 (three linked units) | Two linked disacharide pentapeptide murein units (uncrosslinked, middle of chain) + Undecaprenyl-diphospho-N-acetylmuramoyl-(N-acetylglucosamine)-L-ala-D-glu-meso-2,6-diaminopimeloyl-D-ala-D-ala → H+ + Three linked disacharide pentapeptide murein units (uncrosslinked, middle of chain) + Undecaprenyl diphosphate | extracellular space | - | KBW87_RS02655 | -
MCTP2Aex: Murein crosslinking transpeptidase 1A:(A2pm->D-ala) (periplasm) | Three linked disacharide pentapeptide murein units (uncrosslinked, middle of chain) → 2 D-Alanine + Three disacharide linked murein units (pentapeptide crosslinked tetrapeptide (A2pm->D-ala) tetrapeptide corsslinked tetrapeptide (A2pm->D-ala)) (middle of chain) | extracellular space | - | KBW87_RS02655 | -
UDCPDPex: Undecaprenyl-diphosphatase (periplasm) | H2O + Undecaprenyl diphosphate → H+ + Phosphate + Undecaprenyl phosphate | extracellular space | - | KBW87_RS05775 | -
OACT: O-antigen Acetyl-Transferase | Acetyl-CoA + Undecaprenyl diphosphate galactose-rhamnose-mannose-abequose → CoA + Undecaprenyl diphosphate galactose-rhamnose-mannose-abequose-acetyl | cytosol | - | - | -
UDCPDP: Undecaprenyl-diphosphatase | H2O + Undecaprenyl diphosphate → H+ + Phosphate + Undecaprenyl phosphate | cytosol | - | WP_034976001.1 or KBW87_RS05775 | -

Genes: ymfI, KBW87_RS08945, KBW87_RS00640, KBW87_RS08540, glmU, rfbA, WP_004046214.1, galU, glmS, murI, KBW87_RS02655, mraY, glmM, rfbC, rfbD, rfbB, KBW87_RS07305, KBW87_RS05145, murA, murG, murD, murC, murB, WP_034976001.1, KBW87_RS05775, KBW87_RS01280